Path2Models BMID000000140208: genome-scale metabolic model of Yersinia pseudotuberculosis serotype O:3 (strain YPIII)
Generated automatically from KEGG and MetaCyc with the SuBliMinaL Toolbox for the Path2Models project (PMID 24180668). The file also holds 1148 placeholder transport steps without genes, one for each metabolite, which are not listed.

The model has 1218 reactions, 2238 metabolites and 755 genes. Metabolites by compartment: intracellular 1103, extracellular 1102, biomass 33.
The model assigns no subsystems; reactions are grouped by the KEGG pathway of their KEGG reaction, so a group may be only a fragment of its pathway. Arrows are two-way because the pipeline did not curate directions.

Subsystems (reactions, genes):
- Purine metabolism: 96, 77
- Pyrimidine metabolism: 74, 51
- Arginine and proline metabolism: 52, 40
- Amino sugar and nucleotide sugar metabolism: 51, 49
- Glycolysis / Gluconeogenesis: 45, 47
- Cysteine and methionine metabolism: 44, 33
- Pyruvate metabolism: 39, 51
- Glycine, serine and threonine metabolism: 33, 34
- Fatty acid degradation: 33, 11
- Alanine, aspartate and glutamate metabolism: 31, 31
- Phenylalanine, tyrosine and tryptophan biosynthesis: 31, 24
- Glycerophospholipid metabolism: 29, 24
- Methane metabolism: 28, 43
- Fatty acid biosynthesis: 28, 19
- Ubiquinone and other terpenoid-quinone biosynthesis: 28, 19
- Pentose phosphate pathway: 27, 33
- Fructose and mannose metabolism: 27, 28
- Galactose metabolism: 27, 20
- Carbon fixation pathways in prokaryotes: 27, 53
- Pentose and glucuronate interconversions: 27, 29
- Folate biosynthesis: 27, 18
- Starch and sucrose metabolism: 26, 26
- One carbon pool by folate: 26, 16
- Citrate cycle (TCA cycle): 25, 34
- Fatty acid elongation: 25, 10
- Aminoacyl-tRNA biosynthesis: 25, 26
- Valine, leucine and isoleucine biosynthesis: 24, 17
- Reactions with no subsystem: 22, 53
- Glyoxylate and dicarboxylate metabolism: 22, 27
- Porphyrin and chlorophyll metabolism: 21, 20
- Carbon fixation in photosynthetic organisms: 20, 23
- Pantothenate and CoA biosynthesis: 20, 21
- Lipopolysaccharide biosynthesis: 20, 16
- Valine, leucine and isoleucine degradation: 19, 16
- Tyrosine metabolism: 19, 17
- Nicotinate and nicotinamide metabolism: 19, 15
- Propanoate metabolism: 18, 16
- Histidine metabolism: 18, 15
- Glutathione metabolism: 17, 15
- Butanoate metabolism: 17, 29
- Vitamin B6 metabolism: 17, 8
- Nitrogen metabolism: 16, 15
- Biotin metabolism: 16, 17
- Lysine biosynthesis: 15, 14
- Terpenoid backbone biosynthesis: 15, 11
- Sulfur metabolism: 14, 15
- Peptidoglycan biosynthesis: 14, 10
- Inositol phosphate metabolism: 13, 9
- Selenocompound metabolism: 12, 14
- Thiamine metabolism: 12, 11
- Riboflavin metabolism: 12, 8
- Phenylalanine metabolism: 11, 11
- Lysine degradation: 10, 11
- Tryptophan metabolism: 10, 7
- Cyanoamino acid metabolism: 10, 9
- Glycerolipid metabolism: 10, 12
- beta-Alanine metabolism: 10, 8
- Biosynthesis of unsaturated fatty acids: 9, 15
- Benzoate degradation: 9, 10
- Ascorbate and aldarate metabolism: 7, 9
- D-Glutamine and D-glutamate metabolism: 7, 10
- C5-Branched dibasic acid metabolism: 6, 12
- Chlorocyclohexane and chlorobenzene degradation: 6, 1
- Taurine and hypotaurine metabolism: 6, 9
- Streptomycin biosynthesis: 6, 6
- Lipoic acid metabolism: 6, 3
- Phosphonate and phosphinate metabolism: 5, 8
- alpha-Linolenic acid metabolism: 5, 3
- Sphingolipid metabolism: 5, 3
- Chloroalkane and chloroalkene degradation: 5, 3
- Geraniol degradation: 4, 4
- Isoquinoline alkaloid biosynthesis: 4, 4
- Ether lipid metabolism: 4, 1
- Arachidonic acid metabolism: 4, 3
- Phenylpropanoid biosynthesis: 4, 3
- Aminobenzoate degradation: 3, 5
- Glucosinolate biosynthesis: 3, 3
- Butirosin and neomycin biosynthesis: 3, 2
- Toluene degradation: 3, 2
- Nitrotoluene degradation: 3, 1
- Limonene and pinene degradation: 3, 3
- Novobiocin biosynthesis: 2, 4
- Tropane, piperidine and pyridine alkaloid biosynthesis: 2, 3
- Dioxin degradation: 2, 2
- Xylene degradation: 2, 2
- Fluorobenzoate degradation: 2, 1
- D-Alanine metabolism: 2, 3
- Polyketide sugar unit biosynthesis: 2, 2
- Naphthalene degradation: 2, 2
- Caprolactam degradation: 2, 2
- Glycosphingolipid biosynthesis - ganglio series: 2, 1
- Retinol metabolism: 2, 1
- Glycosaminoglycan degradation: 2, 1
- Biosynthesis of siderophore group nonribosomal peptides: 1, 1
- Atrazine degradation: 1, 3
- Synthesis and degradation of ketone bodies: 1, 1
- Betalain biosynthesis: 1, 1
- Indole alkaloid biosynthesis: 1, 1
- Benzoxazinoid biosynthesis: 1, 1
- Biosynthesis of vancomycin group antibiotics: 1, 1
- Tetracycline biosynthesis: 1, 4
- Aflatoxin biosynthesis: 1, 4
- Biosynthesis of type II polyketide products: 1, 1
- Linoleic acid metabolism: 1, 1
- Zeatin biosynthesis: 1, 1
- Biosynthesis of ansamycins: 1, 3
- Ethylbenzene degradation: 1, 2

Biomass reaction BIOMASS_REACTION: glycine + L-tyrosine zwitterion + L-aspartate(1-) + L-lysinium(1+) + L-threonine zwitterion + L-isoleucine zwitterion + L-leucine zwitterion + L-valine zwitterion + L-argininium(1+) + L-asparagine zwitterion + glutamate(1-) + L-glutamine zwitterion + L-proline + L-histidine zwitterion + L-alanine zwitterion + L-serine + L-cysteine zwitterion + L-methionine zwitterion + L-phenylalanine + L-tryptophan zwitterion + AMP + GMP(3-) + CMP + UMP(2-) + dAMP + dGMP(2-) + dCMP(2-) + dTMP + glycogen + ATP => ADP + phosphate + biomass